1316414.3 (emmamglass/PATHGENN): Glycine, serine and threonine metabolism
Organism: Enterococcus sp. HSIEG1
17 reactions and 31 genes.
The model file names no subsystems; reactions are grouped by the subsystem or pathway that their identifiers have in BiGG, VMH, KEGG or MetaCyc, so a group may be only a fragment of its pathway.
Identifiers like ega:AL523_14930 are KEGG genes, often of other species, which seem to stand in for this genome's matching genes.

- L-Homoserine + ATP → O-Phospho-L-homoserine + ADP + H+ in the cytosol. ATP:L-homoserine O-phosphotransferase (EC 2.7.1.39), encoded by ega:AL523_14930.
- H2O + O-Phospho-L-homoserine → L-Threonine + Phosphate in the cytosol. O-Phospho-L-homoserine phospho-lyase (adding water) (EC 4.2.3.1, 4.2.99.2), encoded by ess:ATZ33_05430.
- L-Threonine → NH3 + 2-Oxobutyrate in the cytosol. L-serine dehydratase (EC 4.3.1.19), encoded by ecas:ECBG_01829 or ega:AL523_11365 or ecas:ECBG_02043.
- Glycerate + NAD ⇌ Hydroxypyruvate + NADH + H+ in the cytosol. D-Glycerate Dehydrogenase (EC 1.1.1.26, 1.1.1.29, 1.1.1.81), encoded by ecas:ECBG_00393 or bpf:BpOF4_16080 or kro:BVG79_p1000110 or tex:Teth514_1080.
- NADP + Glycerate ⇌ NADPH + H+ + Hydroxypyruvate in the cytosol. D-Glycerate Dehydrogenase (EC 1.1.1.79, 1.1.1.81), encoded by bpf:BpOF4_16080.
- 3-Phosphoglycerate + NAD ⇌ 3-Phosphonooxypyruvate + NADH + H+ in the cytosol. Phosphoglycerate Dehydrogenase (EC 1.1.1.95), encoded by eav:EH197_22795 or ciu:G4D55_00875 or ega:AL523_02000.
- 2-Oxoglutarate + phosphoserine ⇌ L-Glutamate + 3-Phosphonooxypyruvate in the cytosol. 3Php Transaminase (EC 2.6.1.52), encoded by ega:AL523_02005.
- phosphoserine + H2O → Phosphate + L-Serine in the cytosol. L-O-Phosphoserine phosphohydrolase (EC 3.1.3.3), encoded by ave:Arcve_1074 or btm:MC28_1254 or cazo:G3A45_01230 or pcat:Pcatena_05720.
- L-Serine → NH3 + Pyruvate in the cytosol. L-Serine Ammonia-Lyase (EC 4.2.1.13, 4.3.1.17, 4.3.1.19), encoded by ecas:ECBG_01829 or ega:AL523_11365 or ecas:ECBG_02043 or ega:AL523_11330 or ecas:ECBG_02036.
- L-Serine + Tetrahydrofolate ⇌ H2O + Glycine + 5-10-Methylenetetrahydrofolate in the cytosol. 5,10-Methylenetetrahydrofolate:glycine hydroxymethyltransferase (EC 2.1.2.1), encoded by ega:AL523_02815 or ecas:ECBG_02359.
- Ectoine + H2O ⇌ (2S)-2-acetamido-4-aminobutanoate in the cytosol. R09800 (EC 3.5.4.44), encoded by aqt:FN924_17770 or lao:AOX59_17770.
- Dihydrolipolprotein + NAD ⇌ Lipoylprotein + NADH + H+ in the cytosol. dihydrolipoylprotein:NAD+ oxidoreductase (EC 1.8.1.4), encoded by mbov:MBVG596_0232 or ecas:ECBG_02161.
- Creatine + H2O → Urea + Sarcosine in the cytosol. Creatine amidinohydrolase (EC 3.5.3.3), encoded by apm:HIMB5_00002710 or pgl:PGA2_c27540.
- ATP + L-Aspartate ⇌ ADP + 4-Phospho-L-aspartate in the cytosol. Aspartate Kinase (EC 2.7.2.4), encoded by ega:AL523_08370.
- 4-Phospho-L-aspartate + NADPH + H+ ⇌ L-Aspartate4-semialdehyde + NADP + Phosphate in the cytosol. Aspartate-Semialdehyde Dehydrogenase (EC 1.2.1.11), encoded by kci:CKCE_0405 or ega:AL523_01970.
- NAD + L-Homoserine ⇌ NADH + H+ + L-Aspartate4-semialdehyde in the cytosol. Homoserine Dehydrogenase (EC 1.1.1.3), encoded by ecas:ECBG_00705.
- NADP + L-Homoserine ⇌ NADPH + H+ + L-Aspartate4-semialdehyde in the cytosol. Homoserine Dehydrogenase (EC 1.1.1.3), encoded by ecas:ECBG_00705.

Genes: ega:AL523_14930, ecas:ECBG_00393, bpf:BpOF4_16080, kro:BVG79_p1000110, tex:Teth514_1080, kci:CKCE_0405, ega:AL523_01970, ess:ATZ33_05430, eav:EH197_22795, ciu:G4D55_00875, ega:AL523_02000, ave:Arcve_1074, btm:MC28_1254, cazo:G3A45_01230, pcat:Pcatena_05720, ecas:ECBG_01829, ega:AL523_11365, ecas:ECBG_02043, ega:AL523_11330, ecas:ECBG_02036, aqt:FN924_17770, lao:AOX59_17770, mbov:MBVG596_0232, ecas:ECBG_02161, ega:AL523_02815, ecas:ECBG_02359, ega:AL523_02005, apm:HIMB5_00002710, pgl:PGA2_c27540, ega:AL523_08370, ecas:ECBG_00705